One subsystem of Model Exported from COBRA Toolbox (emilpaulitz/PCM), a genome-scale metabolic model of Arabidopsis thaliana: 5 reactions and 15 genes.

1. L-Valine:2-oxoglutarate aminotransferase, EC 2.6.1.42
   alpha-Ketoglutarate, 2-Oxoglutarate + L-Valine <-> Glutamate + 3-Methyl-2-oxobutanoate  (chloroplast)
   Genes: LOC101245812 or LOC101265804

2. (R)-2,3-Dihydroxy-3-methylbutanoate hydro-lyase, EC 4.2.1.9
   (R)-2,3-dihydroxy-3-methylbutanoate <-> H2O, water + 3-Methyl-2-oxobutanoate  (chloroplast)
   Genes: LOC101246533 or LOC101264707 or lcl_NC_015442.3_prot_XP_004240214.1_2068 or lcl_NC_015449.3_prot_NP_001311413.1_1489

3. pyruvate:pyruvate acetaldehydetransferase (decarboxylating);, EC 2.2.1.6
   2 Pyruvate + H+, proton -> CO2, carbon dioxide + 2-Acetolactate  (chloroplast)
   Genes: LOC101247891 or LOC101254112 or LOC101268696 or lcl_NC_015440.3_prot_XP_004234664.1_889 or lcl_NC_015444.3_prot_XP_010324415.1_2114

4. 2,3-Dihydroxy-3-methylbutanoate:NADP+ oxidoreductase (isomerizing), EC 1.1.1.86
   Nicotinamide adenine dinucleotide phosphate - reduced + H+, proton + 2-Acetolactate <-> Nicotinamide adenine dinucleotide phosphate + (R)-2,3-dihydroxy-3-methylbutanoate  (chloroplast)
   Genes: LOC101257242 or LOC101261134 or lcl_NC_015444.3_prot_XP_004243410.1_1688 or lcl_NC_015449.3_prot_XP_004251800.1_601

5. (R)-2,3-dihydroxy-3-methylbutanoate:NADP+ oxidoreductase (isomerizing), EC 1.1.1.86
   Nicotinamide adenine dinucleotide phosphate + (R)-2,3-dihydroxy-3-methylbutanoate <-> Nicotinamide adenine dinucleotide phosphate - reduced + H+, proton + 2-Acetolactate  (chloroplast)
   Genes: LOC101257242 or LOC101261134 or lcl_NC_015444.3_prot_XP_004243410.1_1688 or lcl_NC_015449.3_prot_XP_004251800.1_601

Subsystem: MetaCyc:L-valine biosynthesis